Pathway: Metabolic pathways - Aurantimicrobium minutum (part 4 of 5)
KEGG pathway amin01100
Organism: Aurantimicrobium minutum (Prokaryotes > Bacteria > Actinomycetota > Aurantimicrobium)
Derived from the reference map by orthology, which does not show that the pathway is active here.
Only part of this genome's gene assignments is listed here.

[Further reactions]
  L-Serine <=> Pyruvate. L-Serine <=> Pyruvate + Ammonia (R00220, EC 4.3.1.17, 4.3.1.19). Catalysed by L-serine dehydratase: AUMI_110090; threonine dehydratase: AUMI_19700.
  3-Aminopropanal <=> beta-Alanine. 3-Aminopropanal + NAD+ + H2O <=> beta-Alanine + NADH + H+ (R00904, EC 1.2.1.3). Catalysed by aldehyde dehydrogenase (NAD+): AUMI_18300, AUMI_19480.
  Decaprenol phosphate + UDP-N-acetyl-D-glucosamine <=> GlcNAc-pyrophosphoryldecaprenol. UDP-N-acetyl-D-glucosamine + Decaprenol phosphate <=> UMP + GlcNAc-pyrophosphoryldecaprenol (R12075, EC 2.7.8.35). Catalysed by UDP-GlcNAc:undecaprenyl-phosphate/decaprenyl-phosphate GlcNAc-1-phosphate transferase: AUMI_12060.
  GlcNAc-pyrophosphoryldecaprenol + dTDP-L-rhamnose <=> Rhamnosyl-N-acetyl-glucosaminyl-decaprenyl diphosphate. dTDP-L-rhamnose + GlcNAc-pyrophosphoryldecaprenol <=> dTDP + Rhamnosyl-N-acetyl-glucosaminyl-decaprenyl diphosphate (R12077, EC 2.4.1.289). Catalysed by N-acetylglucosaminyl-diphospho-decaprenol L-rhamnosyltransferase: AUMI_11820, AUMI_11950.
  GDP-mannose <=> GDP-4-dehydro-6-deoxy-D-mannose. GDP-mannose <=> GDP-4-dehydro-6-deoxy-D-mannose + H2O (R00888, EC 4.2.1.47). Catalysed by GDPmannose 4,6-dehydratase: AUMI_11710, AUMI_11720.
  1D-myo-Inositol 3-phosphate <=> myo-Inositol. 1D-myo-Inositol 3-phosphate + H2O <=> myo-Inositol + Orthophosphate (R01187, EC 3.1.3.25). Catalysed by myo-inositol-1(or 4)-monophosphatase: AUMI_115430.
  L-Arginine <=> Agmatine. L-Arginine <=> Agmatine + CO2 (R00566, EC 4.1.1.19). Catalysed by arginine decarboxylase: AUMI_111240.
  N4-Acetylaminobutanal <=> 4-Acetamidobutanoate. N4-Acetylaminobutanal + NAD+ + H2O <=> 4-Acetamidobutanoate + NADH + H+ (R05050, EC 1.2.1.3). Catalysed by aldehyde dehydrogenase (NAD+): AUMI_18300, AUMI_19480.
  gamma-Glutamyl-gamma-aminobutyraldehyde <=> 4-(L-gamma-Glutamylamino)butanoate. gamma-Glutamyl-gamma-aminobutyraldehyde + NAD+ + H2O <=> 4-(L-gamma-Glutamylamino)butanoate + NADH + H+ (R07417, EC 1.2.1.99). Catalysed by 4-(gamma-glutamylamino)butanal dehydrogenase: AUMI_115750.
  gamma-Glutamyl-gamma-aminobutyraldehyde <=> 4-(L-gamma-Glutamylamino)butanoate. gamma-Glutamyl-gamma-aminobutyraldehyde + NADP+ + H2O <=> 4-(L-gamma-Glutamylamino)butanoate + NADPH + H+ (R07418, EC 1.2.1.99). Catalysed by 4-(gamma-glutamylamino)butanal dehydrogenase: AUMI_115750.
  5-Hydroxy-L-tryptophan <=> Serotonin. 5-Hydroxy-L-tryptophan <=> Serotonin + CO2 (R02701, EC 4.1.1.28). Catalysed by aromatic-L-amino-acid/L-tryptophan decarboxylase: AUMI_111230.
  3,4-Dihydroxy-L-phenylalanine <=> Dopamine. 3,4-Dihydroxy-L-phenylalanine <=> Dopamine + CO2 (R02080, EC 4.1.1.28). Catalysed by aromatic-L-amino-acid/L-tryptophan decarboxylase: AUMI_111230.
  2-Oxo-2,3-dihydrofuran-5-acetate <=> 3-Oxoadipate. 2-Oxo-2,3-dihydrofuran-5-acetate + H2O <=> 3-Oxoadipate (R02991, EC 3.1.1.24). Catalysed by 3-oxoadipate enol-lactonase: AUMI_19610.
  1-Acyl-sn-glycerol 3-phosphate <=> Phosphatidate. Phosphatidate + CoA <=> 1-Acyl-sn-glycerol 3-phosphate + Acyl-CoA (R02241, EC 2.3.1.51). Catalysed by 1-acyl-sn-glycerol-3-phosphate acyltransferase: AUMI_13170, AUMI_16610.
  2,5-Dioxopentanoate <=> 2-Oxoglutarate. 2,5-Dioxopentanoate + NADP+ + H2O <=> 2-Oxoglutarate + NADPH + H+ (R00264, EC 1.2.1.3). Catalysed by aldehyde dehydrogenase (NAD+): AUMI_18300, AUMI_19480.
  (S)-1-Pyrroline-5-carboxylate <=> L-Proline. L-Proline + NAD+ <=> (S)-1-Pyrroline-5-carboxylate + NADH + H+ (R01248, EC 1.5.1.2). Catalysed by pyrroline-5-carboxylate reductase: AUMI_114630.
  dTDP-4-oxo-6-deoxy-D-glucose <=> dTDP-4-amino-4,6-dideoxy-D-galactose. dTDP-4-amino-4,6-dideoxy-D-galactose + 2-Oxoglutarate <=> dTDP-4-oxo-6-deoxy-D-glucose + L-Glutamate (R04438, EC 2.6.1.59). Catalysed by dTDP-4-amino-4,6-dideoxygalactose transaminase: AUMI_11980.
  Phosphatidate <=> CDP-diacylglycerol. CTP + Phosphatidate <=> Diphosphate + CDP-diacylglycerol (R01799, EC 2.7.7.41). Catalysed by phosphatidate cytidylyltransferase: AUMI_17980.
  L-Arogenate <=> L-Phenylalanine. L-Arogenate <=> L-Phenylalanine + H2O + CO2 (R00691, EC 4.2.1.51). Catalysed by prephenate dehydratase: AUMI_113060.
  Betaine aldehyde <=> Betaine. Betaine aldehyde + NAD+ + H2O <=> Betaine + NADH + 2 H+ (R02565, EC 1.2.1.8). Catalysed by betaine-aldehyde dehydrogenase: AUMI_18740.
  Betaine aldehyde <=> Betaine. Betaine aldehyde + NADP+ + H2O <=> Betaine + NADPH + 2 H+ (R02566, EC 1.2.1.8). Catalysed by betaine-aldehyde dehydrogenase: AUMI_18740.
  Starch <=> D-Glucose 1-phosphate. Starch + Orthophosphate <=> Amylose + D-Glucose 1-phosphate (R02111, EC 2.4.1.1). Catalysed by glycogen debranching enzyme: AUMI_17870.
  D-Glucose 1-phosphate <=> D-Glucose 6-phosphate (R08639, EC 5.4.2.2). Catalysed by phosphoglucomutase: AUMI_113070.
  Hexadecanoic acid <=> Palmitoyl-CoA. ATP + Hexadecanoic acid + CoA <=> AMP + Palmitoyl-CoA + Diphosphate (R01280, EC 6.2.1.3). Catalysed by long-chain-fatty-acid---CoA ligase: AUMI_16630.
  D-Ribose 5-phosphate <=> 5-Phospho-alpha-D-ribose 1-diphosphate. ATP + D-Ribose 5-phosphate <=> AMP + 5-Phospho-alpha-D-ribose 1-diphosphate (R01049, EC 2.7.6.1). Catalysed by ribose-phosphate pyrophosphokinase: AUMI_19960.
  D-Ribose 5-phosphate + D-Glyceraldehyde 3-phosphate + L-Glutamine <=> Pyridoxal phosphate. D-Ribose 5-phosphate + D-Glyceraldehyde 3-phosphate + L-Glutamine <=> Pyridoxal phosphate + L-Glutamate + 3 H2O + Orthophosphate (R10089, EC 4.3.3.6). Catalysed by pyridoxal 5'-phosphate synthase pdxS subunit: AUMI_15030; pyridoxal 5'-phosphate synthase pdxT subunit: AUMI_15040.
  2-Oxoadipate <=> Glutaryl-CoA. 2-Oxoadipate + CoA + NAD+ <=> Glutaryl-CoA + CO2 + NADH + H+ (R01933, EC 1.2.1.-). Catalysed by dihydrolipoyl dehydrogenase: AUMI_14750.
  Malonyl-[acyl-carrier protein] + Hexadecanoyl-[acp] <=> 3-Oxostearoyl-[acp]. Hexadecanoyl-[acp] + Malonyl-[acyl-carrier protein] <=> 3-Oxostearoyl-[acp] + Acyl-carrier protein + CO2 (R07762, EC 2.3.1.179). Catalysed by 3-oxoacyl-[acyl-carrier-protein] synthase II: AUMI_14500.
  3-Oxostearoyl-[acp] <=> (3R)-3-Hydroxyoctadecanoyl-[acyl-carrier protein]. 3-Oxostearoyl-[acp] + NADPH + H+ <=> (3R)-3-Hydroxyoctadecanoyl-[acyl-carrier protein] + NADP+ (R07763, EC 1.1.1.100). Catalysed by 3-oxoacyl-[acyl-carrier protein] reductase: AUMI_113500, AUMI_16110, AUMI_16750.
  Retinol <=> Retinal. Retinol + NAD+ <=> Retinal + NADH + H+ (R02124, EC 1.1.1.1, 1.1.1.105). Catalysed by alcohol dehydrogenase, propanol-preferring: AUMI_115740; all-trans-retinol dehydrogenase (NAD+): AUMI_114330.
  CoA <=> Acyl-carrier protein. CoA + Apo-[acyl-carrier protein] <=> Adenosine 3',5'-bisphosphate + Acyl-carrier protein (R01625, EC 2.7.8.7). Catalysed by holo-[acyl-carrier protein] synthase: AUMI_111840.
  3-Oxopropanoate <=> beta-Alanine. beta-Alanine + 2-Oxoglutarate <=> 3-Oxopropanoate + L-Glutamate (R00908, EC 2.6.1.19, 2.6.1.55). Catalysed by 4-aminobutyrate aminotransferase / (S)-3-amino-2-methylpropionate transaminase / 5-aminovalerate transaminase: AUMI_18480; taurine---2-oxoglutarate transaminase: AUMI_115310.
  Propanoyl-CoA <=> 2-Methylacetoacetyl-CoA. Propanoyl-CoA + Acetyl-CoA <=> CoA + 2-Methylacetoacetyl-CoA (R00927, EC 2.3.1.16). Catalysed by acetyl-CoA acyltransferase: AUMI_14920.
  Propanoyl-CoA <=> Enzyme N6-(S-propyldihydrolipoyl)lysine. Propanoyl-CoA + Enzyme N6-(dihydrolipoyl)lysine <=> CoA + Enzyme N6-(S-propyldihydrolipoyl)lysine (R10998, EC 2.3.1.168). Catalysed by 2-oxoisovalerate dehydrogenase E2 component (dihydrolipoyl transacylase): AUMI_113220.
  2,5-Dichloro-4-oxohex-2-enedioate <=> 2,5-Dichloro-carboxymethylenebut-2-en-4-olide. 2,5-Dichloro-carboxymethylenebut-2-en-4-olide + H2O <=> 2,5-Dichloro-4-oxohex-2-enedioate (R06835, EC 3.1.1.45). Catalysed by carboxymethylenebutenolidase: AUMI_112920.
  Fumarate <=> L-Aspartate. L-Aspartate <=> Fumarate + Ammonia (R00490, EC 4.3.1.1). Catalysed by aspartate ammonia-lyase: AUMI_18290.
  L-Glutamate <=> L-Glutamine. L-Glutamine + H2O <=> L-Glutamate + Ammonia (R00256, EC 3.5.1.2, 6.3.5.5). Catalysed by carbamoyl-phosphate synthase large subunit: AUMI_15340; carbamoyl-phosphate synthase small subunit: AUMI_15330; phosphoribosylformylglycinamidine synthase subunit PurQ / glutaminase: AUMI_115080.
  L-Glutamate <=> D-Glutamate (R00260, EC 5.1.1.3). Catalysed by glutamate racemase: AUMI_18530.
  2-Oxoglutarate <=> L-Glutamate. 2 L-Glutamate + NADP+ <=> L-Glutamine + 2-Oxoglutarate + NADPH + H+ (R00114, EC 1.4.1.13). Catalysed by glutamate synthase (NADPH) large chain: AUMI_15550; glutamate synthase (NADPH) small chain: AUMI_15560.
  L-Glutamate <=> (S)-1-Pyrroline-5-carboxylate. (S)-1-Pyrroline-5-carboxylate + NAD+ + 2 H2O <=> L-Glutamate + NADH + H+ (R00707, EC 1.2.1.88). Catalysed by RHH-type transcriptional regulator, proline utilization regulon repressor / proline dehydrogenase / delta 1-pyrroline-5-carboxylate dehydrogenase: AUMI_18700.
  (4R)-4-Hydroxy-2-oxoglutarate <=> L-erythro-4-Hydroxyglutamate. L-erythro-4-Hydroxyglutamate + 2-Oxoglutarate <=> (4R)-4-Hydroxy-2-oxoglutarate + L-Glutamate (R05052, EC 2.6.1.1). Catalysed by aspartate aminotransferase: AUMI_10200.
  L-erythro-4-Hydroxyglutamate <=> L-1-Pyrroline-3-hydroxy-5-carboxylate. L-1-Pyrroline-3-hydroxy-5-carboxylate + NAD+ + 2 H2O <=> L-erythro-4-Hydroxyglutamate + NADH + H+ (R04444, EC 1.2.1.88). Catalysed by RHH-type transcriptional regulator, proline utilization regulon repressor / proline dehydrogenase / delta 1-pyrroline-5-carboxylate dehydrogenase: AUMI_18700.
  L-erythro-4-Hydroxyglutamate <=> L-1-Pyrroline-3-hydroxy-5-carboxylate. L-1-Pyrroline-3-hydroxy-5-carboxylate + NADP+ + 2 H2O <=> L-erythro-4-Hydroxyglutamate + NADPH + H+ (R04445, EC 1.2.1.88). Catalysed by RHH-type transcriptional regulator, proline utilization regulon repressor / proline dehydrogenase / delta 1-pyrroline-5-carboxylate dehydrogenase: AUMI_18700.
  L-erythro-4-Hydroxyglutamate <=> L-4-Hydroxyglutamate semialdehyde. L-erythro-4-Hydroxyglutamate + NADH + H+ <=> L-4-Hydroxyglutamate semialdehyde + NAD+ + H2O (R05051, EC 1.2.1.88). Catalysed by RHH-type transcriptional regulator, proline utilization regulon repressor / proline dehydrogenase / delta 1-pyrroline-5-carboxylate dehydrogenase: AUMI_18700.
  Glycine <=> L-Threonine. L-Threonine <=> Glycine + Acetaldehyde (R00751, EC 4.1.2.48). Catalysed by threonine aldolase: AUMI_114310.
  L-Aspartate <=> D-Aspartate (R00491, EC 5.1.1.13). Catalysed by aspartate racemase: AUMI_17190.
  Acetate <=> Acetyl adenylate. ATP + Acetate <=> Diphosphate + Acetyl adenylate (R00316, EC 6.2.1.1). Catalysed by acetyl-CoA synthetase: AUMI_10650.
  Acetyl adenylate <=> Acetyl-CoA. Acetyl adenylate + CoA <=> AMP + Acetyl-CoA (R00236, EC 6.2.1.1). Catalysed by acetyl-CoA synthetase: AUMI_10650.
  Acetaldehyde <=> Acetate. Acetaldehyde + NAD+ + H2O <=> Acetate + NADH + H+ (R00710, EC 1.2.1.3). Catalysed by aldehyde dehydrogenase (NAD+): AUMI_18300, AUMI_19480.
  Acetaldehyde <=> Acetate. Acetaldehyde + NADP+ + H2O <=> Acetate + NADPH + H+ (R00711, EC 1.2.1.-). Catalysed by aldehyde dehydrogenase: AUMI_112500.
  Pyruvate <=> Acetyl-CoA. Pyruvate + CoA + NAD+ <=> Acetyl-CoA + CO2 + NADH + H+ (R00209, EC 1.2.1.104). Catalysed by pyruvate dehydrogenase E1 component: AUMI_14550; dihydrolipoyl dehydrogenase: AUMI_14750; pyruvate dehydrogenase E2 component (dihydrolipoyllysine-residue acetyltransferase): AUMI_14740.
  Pyruvate <=> L-Cysteine. L-Cysteine + H2O <=> Hydrogen sulfide + Pyruvate + Ammonia (R00782, EC 4.4.1.13). Catalysed by cysteine-S-conjugate beta-lyase: AUMI_110180.
  L-Cystine <=> Thiocysteine. L-Cystine + H2O <=> Pyruvate + Ammonia + Thiocysteine (R02408, EC 4.4.1.13). Catalysed by cysteine-S-conjugate beta-lyase: AUMI_110180.
  L-Cysteate <=> 3-Sulfopyruvate. L-Cysteate + 2-Oxoglutarate <=> 3-Sulfopyruvate + L-Glutamate (R02433, EC 2.6.1.1). Catalysed by aspartate aminotransferase: AUMI_10200.
  D-Alanine <=> D-Alanyl-D-alanine. ATP + 2 D-Alanine <=> ADP + Orthophosphate + D-Alanyl-D-alanine (R01150, EC 6.3.2.4). Catalysed by D-alanine-D-alanine ligase: AUMI_113950, AUMI_13190.
  Pyruvate <=> Mercaptopyruvate. Mercaptopyruvate + Thioredoxin <=> Hydrogen sulfide + Pyruvate + Thioredoxin disulfide (R03105, EC 2.8.1.2). Catalysed by thiosulfate/3-mercaptopyruvate sulfurtransferase: AUMI_14970.
  3-Sulfinylpyruvate <=> 3-Sulfino-L-alanine. 3-Sulfino-L-alanine + 2-Oxoglutarate <=> 3-Sulfinylpyruvate + L-Glutamate (R02619, EC 2.6.1.1). Catalysed by aspartate aminotransferase: AUMI_10200.
  L-Cysteine + [Enzyme]-cysteine <=> [Enzyme]-S-sulfanylcysteine. [Enzyme]-cysteine + L-Cysteine <=> [Enzyme]-S-sulfanylcysteine + L-Alanine (R07460, EC 2.8.1.7). Catalysed by cysteine desulfurase: AUMI_17860, AUMI_19050.
  Taurine <=> Sulfoacetaldehyde. Taurine + 2-Oxoglutarate <=> Sulfoacetaldehyde + L-Glutamate (R01684, EC 2.6.1.55). Catalysed by taurine---2-oxoglutarate transaminase: AUMI_115310.
  Mercaptopyruvate <=> L-Cysteine. L-Cysteine + 2-Oxoglutarate <=> Mercaptopyruvate + Glutamate (R00896, EC 2.6.1.1). Catalysed by aspartate aminotransferase: AUMI_10200.
  Phosphoenolpyruvate <=> Pyruvate. Nucleoside triphosphate + Pyruvate <=> NDP + Phosphoenolpyruvate (R02320, EC 2.7.1.40). Catalysed by pyruvate kinase: AUMI_15570.
  Oxaloacetate <=> L-Aspartate. L-Aspartate + H2O + Oxygen <=> Oxaloacetate + Ammonia + Hydrogen peroxide (R00357, EC 1.4.3.16). Catalysed by L-aspartate oxidase: AUMI_19030.
  2-Oxoglutarate <=> Succinyl-CoA. 2-Oxoglutarate + CoA + NAD+ <=> Succinyl-CoA + CO2 + NADH + H+ (R08549, EC 1.2.1.105). Catalysed by dihydrolipoyl dehydrogenase: AUMI_14750; multifunctional 2-oxoglutarate metabolism enzyme: AUMI_11700.
  D-Glutamate <=> D-Glutamine. D-Glutamine + H2O <=> D-Glutamate + Ammonia (R01579, EC 3.5.1.2). Catalysed by phosphoribosylformylglycinamidine synthase subunit PurQ / glutaminase: AUMI_115080.
  (3S)-Citramalyl-CoA <=> Itaconyl-CoA. (3S)-Citramalyl-CoA <=> Itaconyl-CoA + H2O (R02491, EC 4.2.1.56). Catalysed by itaconyl-CoA hydratase: AUMI_115630.
  (3S)-Citramalyl-CoA <=> (S)-2-Methylmalate. Succinyl-CoA + (S)-2-Methylmalate <=> Succinate + (3S)-Citramalyl-CoA (R03154, EC 2.8.3.22). Catalysed by itaconate CoA-transferase: AUMI_115650.
  (S)-Methylmalonate semialdehyde <=> Propanoyl-CoA. (S)-Methylmalonate semialdehyde + CoA + NAD+ <=> Propanoyl-CoA + CO2 + NADH + H+ (R00935, EC 1.2.1.27). Catalysed by malonate-semialdehyde dehydrogenase (acetylating) / methylmalonate-semialdehyde dehydrogenase: AUMI_19220.
  (S)-Methylmalonate semialdehyde <=> Methylmalonate. (S)-Methylmalonate semialdehyde + NAD+ + H2O <=> Methylmalonate + NADH + H+ (R03869, EC 1.2.1.3). Catalysed by aldehyde dehydrogenase (NAD+): AUMI_18300, AUMI_19480.
  (S)-Methylmalonate semialdehyde <=> L-3-Aminoisobutanoate. L-3-Aminoisobutanoate + 2-Oxoglutarate <=> (S)-Methylmalonate semialdehyde + L-Glutamate (R04188, EC 2.6.1.22). Catalysed by 4-aminobutyrate aminotransferase / (S)-3-amino-2-methylpropionate transaminase / 5-aminovalerate transaminase: AUMI_18480.
  2-Methylpropanoyl-CoA <=> [Dihydrolipoyllysine-residue (2-methylpropanoyl)transferase] S-(2-methylpropanoyl)dihydrolipoyllysine. 2-Methylpropanoyl-CoA + Enzyme N6-(dihydrolipoyl)lysine <=> CoA + [Dihydrolipoyllysine-residue (2-methylpropanoyl)transferase] S-(2-methylpropanoyl)dihydrolipoyllysine (R02662, EC 2.3.1.168). Catalysed by 2-oxoisovalerate dehydrogenase E2 component (dihydrolipoyl transacylase): AUMI_113220.
  2-Phenylacetamide <=> Phenylacetic acid. 2-Phenylacetamide + H2O <=> Phenylacetic acid + Ammonia (R02540, EC 3.5.1.4). Catalysed by amidase: AUMI_111270.
  L-Phenylalanine <=> 2-Phenylacetamide. L-Phenylalanine + Oxygen <=> 2-Phenylacetamide + CO2 (R00698, EC 1.11.1.21). Catalysed by catalase-peroxidase: AUMI_14420.
  L-Phenylalanine <=> Phenethylamine. L-Phenylalanine <=> Phenethylamine + CO2 (R00699, EC 4.1.1.28). Catalysed by aromatic-L-amino-acid/L-tryptophan decarboxylase: AUMI_111230.
  4-Coumaryl alcohol <=> p-Hydroxyphenyl lignin (R04007, EC 1.11.1.21). Catalysed by catalase-peroxidase: AUMI_14420.
  Coniferyl alcohol <=> Guaiacyl lignin (R02596, EC 1.11.1.21). Catalysed by catalase-peroxidase: AUMI_14420.
  Sinapyl alcohol <=> Syringyl lignin (R03919, EC 1.11.1.21). Catalysed by catalase-peroxidase: AUMI_14420.
  Itaconate <=> Itaconyl-CoA. ATP + Itaconate + CoA <=> ADP + Orthophosphate + Itaconyl-CoA (R02404, EC 6.2.1.5). Catalysed by succinyl-CoA synthetase alpha subunit: AUMI_115560; succinyl-CoA synthetase beta subunit: AUMI_115550.
  Itaconate <=> Itaconyl-CoA. Succinyl-CoA + Itaconate <=> Succinate + Itaconyl-CoA (R02407, EC 2.8.3.-). Catalysed by itaconate CoA-transferase: AUMI_115650.
  GTP <=> Guanosine 3'-diphosphate 5'-triphosphate. ATP + GTP <=> AMP + Guanosine 3'-diphosphate 5'-triphosphate (R00429, EC 2.7.6.5). Catalysed by GTP diphosphokinase / guanosine-3',5'-bis(diphosphate) 3'-diphosphatase: AUMI_15120.
  Guanosine 3',5'-bis(diphosphate) <=> GDP. Guanosine 3',5'-bis(diphosphate) + H2O <=> GDP + Diphosphate (R00336, EC 3.1.7.2). Catalysed by GTP diphosphokinase / guanosine-3',5'-bis(diphosphate) 3'-diphosphatase: AUMI_15120.
  GDP <=> GTP. GTP + Pyruvate <=> GDP + Phosphoenolpyruvate (R00430, EC 2.7.1.40). Catalysed by pyruvate kinase: AUMI_15570.
  Guanine <=> GMP. GMP + Diphosphate <=> Guanine + 5-Phospho-alpha-D-ribose 1-diphosphate (R01229, EC 2.4.2.8). Catalysed by hypoxanthine phosphoribosyltransferase: AUMI_112700.
  Xanthine <=> Xanthosine 5'-phosphate. Xanthosine 5'-phosphate + Diphosphate <=> Xanthine + 5-Phospho-alpha-D-ribose 1-diphosphate (R02142, EC 2.4.2.8). Catalysed by hypoxanthine phosphoribosyltransferase: AUMI_112700.
  Xanthosine <=> Xanthine. Xanthosine + Orthophosphate <=> Xanthine + alpha-D-Ribose 1-phosphate (R02297, EC 2.4.2.1). Catalysed by purine-nucleoside phosphorylase: AUMI_11080.
  dGTP <=> dGMP. dGTP + H2O <=> dGMP + Diphosphate (R01855, EC 3.6.1.-). Catalysed by XTP/dITP diphosphohydrolase: AUMI_18510.
  dGTP <=> Deoxyguanosine. dGTP + H2O <=> Deoxyguanosine + Triphosphate (R01856, EC 3.1.5.1). Catalysed by dGTPase: AUMI_14340.
  Deoxyguanosine <=> Guanine. Deoxyguanosine + Orthophosphate <=> Guanine + 2-Deoxy-D-ribose 1-phosphate (R01969, EC 2.4.2.1). Catalysed by purine-nucleoside phosphorylase: AUMI_11080.
  Tetrahydrofolate <=> 10-Formyltetrahydrofolate. 10-Formyltetrahydrofolate + H2O <=> Formate + Tetrahydrofolate (R00944, EC 3.5.1.10). Catalysed by formyltetrahydrofolate deformylase: AUMI_111140.
  Folinic acid <=> 5,10-Methenyltetrahydrofolate. ATP + Folinic acid + H+ <=> ADP + Orthophosphate + 5,10-Methenyltetrahydrofolate (R02301, EC 6.3.3.2). Catalysed by 5-formyltetrahydrofolate cyclo-ligase: AUMI_110230.
  Tetrahydrofolate <=> 10-Formyltetrahydrofolate. L-Methionyl-tRNA + 10-Formyltetrahydrofolate <=> Tetrahydrofolate + N-Formylmethionyl-tRNA (R03940, EC 2.1.2.9). Catalysed by methionyl-tRNA formyltransferase: AUMI_15410.
  Tetrahydrofolate <=> 5,10-Methenyltetrahydrofolate. 5'-Phosphoribosylglycinamide + 5,10-Methenyltetrahydrofolate + H2O <=> 5'-Phosphoribosyl-N-formylglycinamide + Tetrahydrofolate (R04326, EC 2.1.2.2). Catalysed by phosphoribosylglycinamide formyltransferase 1: AUMI_115590.
  L-Methionine <=> Methanethiol. O-Acetyl-L-homoserine + Methanethiol <=> L-Methionine + Acetate (R00651, EC 2.5.1.49). Catalysed by O-acetylhomoserine (thiol)-lyase: AUMI_11530, AUMI_13330.
  Thiosulfate <=> Sulfite. Thiosulfate + Cyanide ion <=> Sulfite + Thiocyanate (R01931, EC 2.8.1.1). Catalysed by thiosulfate/3-mercaptopyruvate sulfurtransferase: AUMI_14970; thiosulfate sulfurtransferase: AUMI_114580.
  Adenylyl sulfate <=> P1,P4-Bis(5'-adenosyl)tetraphosphate. Adenylyl sulfate + ATP <=> Sulfate + P1,P4-Bis(5'-adenosyl)tetraphosphate (R01618, EC 2.7.7.53). Catalysed by ATP adenylyltransferase: AUMI_15020.
  Adenosine <=> Adenine. Adenosine + Orthophosphate <=> Adenine + alpha-D-Ribose 1-phosphate (R01561, EC 2.4.2.1). Catalysed by purine-nucleoside phosphorylase: AUMI_11080.
  AMP <=> Adenine. AMP + Diphosphate <=> Adenine + 5-Phospho-alpha-D-ribose 1-diphosphate (R00190, EC 2.4.2.7). Catalysed by adenine phosphoribosyltransferase: AUMI_18270.
  P1,P4-Bis(5'-adenosyl)tetraphosphate <=> ADP. ADP + ATP <=> Orthophosphate + P1,P4-Bis(5'-adenosyl)tetraphosphate (R00126, EC 2.7.7.53). Catalysed by ATP adenylyltransferase: AUMI_15020.
  dATP <=> dADP. dATP + Pyruvate <=> dADP + Phosphoenolpyruvate (R01138, EC 2.7.1.40). Catalysed by pyruvate kinase: AUMI_15570.
  dADP <=> dAMP. ATP + dAMP <=> ADP + dADP (R01547, EC 2.7.4.3). Catalysed by adenylate kinase: AUMI_111970.
  Deoxyadenosine <=> Deoxyinosine. Deoxyadenosine + H2O <=> Deoxyinosine + Ammonia (R02556, EC 3.5.4.4). Catalysed by adenosine deaminase: AUMI_11070.
  Deoxyadenosine <=> Adenine. Deoxyadenosine + Orthophosphate <=> Adenine + 2-Deoxy-D-ribose 1-phosphate (R02557, EC 2.4.2.1). Catalysed by purine-nucleoside phosphorylase: AUMI_11080.
  1-(5'-Phosphoribosyl)-5-amino-4-imidazolecarboxamide <=> 5-Amino-4-imidazolecarboxyamide. 1-(5'-Phosphoribosyl)-5-amino-4-imidazolecarboxamide + Diphosphate <=> 5-Amino-4-imidazolecarboxyamide + 5-Phospho-alpha-D-ribose 1-diphosphate (R04378, EC 2.4.2.7). Catalysed by adenine phosphoribosyltransferase: AUMI_18270.
  Hypoxanthine <=> Deoxyinosine. Deoxyinosine + Orthophosphate <=> Hypoxanthine + 2-Deoxy-D-ribose 1-phosphate (R02748, EC 2.4.2.1). Catalysed by purine-nucleoside phosphorylase: AUMI_11080.
  IMP <=> Hypoxanthine. IMP + Diphosphate <=> Hypoxanthine + 5-Phospho-alpha-D-ribose 1-diphosphate (R01132, EC 2.4.2.8). Catalysed by hypoxanthine phosphoribosyltransferase: AUMI_112700.
  Dimethylallyl diphosphate <=> tRNA containing 6-isopentenyladenosine. Dimethylallyl diphosphate + tRNA adenine <=> Diphosphate + tRNA containing 6-isopentenyladenosine (R01122, EC 2.5.1.75). Catalysed by tRNA dimethylallyltransferase: AUMI_13680.
  3-Methyl-2-oxobutanoic acid <=> [Dihydrolipoyllysine-residue (2-methylpropanoyl)transferase] S-(2-methylpropanoyl)dihydrolipoyllysine. 3-Methyl-2-oxobutanoic acid + Enzyme N6-(lipoyl)lysine <=> [Dihydrolipoyllysine-residue (2-methylpropanoyl)transferase] S-(2-methylpropanoyl)dihydrolipoyllysine + CO2 (R01701, EC 1.2.4.4). Catalysed by 2-oxoisovalerate dehydrogenase E1 component subunit alpha: AUMI_113240; 2-oxoisovalerate dehydrogenase E1 component subunit beta: AUMI_113230.
  2-Oxobutanoate <=> 2-(alpha-Hydroxypropyl)thiamine diphosphate. 2-Oxobutanoate + Thiamin diphosphate <=> 2-(alpha-Hydroxypropyl)thiamine diphosphate + CO2 (R10996, EC 1.2.4.4). Catalysed by 2-oxoisovalerate dehydrogenase E1 component subunit alpha: AUMI_113240; 2-oxoisovalerate dehydrogenase E1 component subunit beta: AUMI_113230.
  2-(alpha-Hydroxypropyl)thiamine diphosphate <=> Enzyme N6-(S-propyldihydrolipoyl)lysine. 2-(alpha-Hydroxypropyl)thiamine diphosphate + Enzyme N6-(lipoyl)lysine <=> Enzyme N6-(S-propyldihydrolipoyl)lysine + Thiamin diphosphate (R10997, EC 1.2.4.4). Catalysed by 2-oxoisovalerate dehydrogenase E1 component subunit alpha: AUMI_113240; 2-oxoisovalerate dehydrogenase E1 component subunit beta: AUMI_113230.
  (S)-3-Methyl-2-oxopentanoic acid <=> [Dihydrolipoyllysine-residue (2-methylpropanoyl)transferase] S-(2-methylbutanoyl)dihydrolipoyllysine. (S)-3-Methyl-2-oxopentanoic acid + Enzyme N6-(lipoyl)lysine <=> [Dihydrolipoyllysine-residue (2-methylpropanoyl)transferase] S-(2-methylbutanoyl)dihydrolipoyllysine + CO2 (R04225, EC 1.2.4.4). Catalysed by 2-oxoisovalerate dehydrogenase E1 component subunit alpha: AUMI_113240; 2-oxoisovalerate dehydrogenase E1 component subunit beta: AUMI_113230.
  (S)-2-Methylbutanoyl-CoA <=> [Dihydrolipoyllysine-residue (2-methylpropanoyl)transferase] S-(2-methylbutanoyl)dihydrolipoyllysine. (S)-2-Methylbutanoyl-CoA + Enzyme N6-(dihydrolipoyl)lysine <=> CoA + [Dihydrolipoyllysine-residue (2-methylpropanoyl)transferase] S-(2-methylbutanoyl)dihydrolipoyllysine (R03174, EC 2.3.1.168). Catalysed by 2-oxoisovalerate dehydrogenase E2 component (dihydrolipoyl transacylase): AUMI_113220.
  alpha-D-Glucose <=> D-Fructose (R00878, EC 5.3.1.5). Catalysed by xylose isomerase: AUMI_10390.
  D-Fructose <=> D-Fructose 6-phosphate. ATP + D-Fructose <=> ADP + D-Fructose 6-phosphate (R00760, EC 2.7.1.4). Catalysed by fructokinase: AUMI_19940.
  D-Fructose 1-phosphate <=> Glycerone phosphate. D-Fructose 1-phosphate <=> Glycerone phosphate + D-Glyceraldehyde (R02568, EC 4.1.2.13). Catalysed by fructose-bisphosphate aldolase, class II: AUMI_19260.
  D-Fructose 1-phosphate <=> D-Fructose 1,6-bisphosphate. ATP + D-Fructose 1-phosphate <=> ADP + D-Fructose 1,6-bisphosphate (R13203, EC 2.7.1.56). Catalysed by 1-phosphofructokinase: AUMI_10300, AUMI_10940.
  D-Fructose <=> D-Fructose 1-phosphate. Protein N(pi)-phospho-L-histidine + D-Fructose <=> Protein histidine + D-Fructose 1-phosphate (R03232, EC 2.7.1.202). Catalysed by fructose PTS system EIIA component: AUMI_10930; fructose PTS system EIIBC or EIIC component: AUMI_10910.
  alpha-D-Glucose <=> beta-D-Glucose (R01602, EC 5.1.3.3). Catalysed by aldose 1-epimerase: AUMI_10340.
  beta-D-Glucose <=> beta-D-Glucose 6-phosphate. ATP + beta-D-Glucose <=> ADP + beta-D-Glucose 6-phosphate (R01600, EC 2.7.1.2). Catalysed by glucokinase: AUMI_16620.
  beta-D-Glucose <=> beta-D-Glucose 6-phosphate. Polyphosphate + beta-D-Glucose <=> Polyphosphate + beta-D-Glucose 6-phosphate (R02187, EC 2.7.1.63). Catalysed by polyphosphate glucokinase: AUMI_14610.
  CTP <=> CMP. CTP + H2O <=> CMP + Diphosphate (R00515, EC 3.6.1.-). Catalysed by nucleoside triphosphate pyrophosphatase: AUMI_11110.
  Cytidine <=> Uridine. Cytidine + H2O <=> Uridine + Ammonia (R01878, EC 3.5.4.5). Catalysed by cytidine deaminase: AUMI_11050.
  CDP <=> CMP. ATP + CMP <=> ADP + CDP (R00512, EC 2.7.4.25). Catalysed by CMP/dCMP kinase: AUMI_16940.
  dCTP <=> dUTP. dCTP + H2O <=> dUTP + Ammonia (R02325, EC 3.5.4.13). Catalysed by dCTP deaminase: AUMI_114100.
  dUDP <=> dUMP. ATP + dUMP <=> ADP + dUDP (R02098, EC 2.7.4.9). Catalysed by dTMP kinase: AUMI_10720.
  L-Serine <=> Dehydroalanine. L-Serine <=> Dehydroalanine + H2O (R00590, EC 4.3.1.17). Catalysed by L-serine dehydratase: AUMI_110090.
  L-Serine <=> 5,10-Methylenetetrahydromethanopterin. L-Serine + 5,6,7,8-Tetrahydromethanopterin <=> 5,10-Methylenetetrahydromethanopterin + Glycine + H2O (R09099, EC 2.1.2.1). Catalysed by glycine hydroxymethyltransferase: AUMI_111130.
  Chitin <=> N-Acetyl-D-glucosamine. Chitin + H2O <=> N-Acetyl-D-glucosamine + Chitin (R01206, EC 3.2.1.14). Catalysed by chitinase: AUMI_14430.
  Chitin <=> Chitobiose. Chitin + H2O <=> Chitobiose + Chitin (R02334, EC 3.2.1.14). Catalysed by chitinase: AUMI_14430.
  Chitobiose <=> N-Acetyl-D-glucosamine. Chitobiose + H2O <=> 2 N-Acetyl-D-glucosamine (R00022, EC 3.2.1.52). Catalysed by beta-N-acetylhexosaminidase: AUMI_16310.
  Uroporphyrinogen I <=> Coproporphyrinogen I. Uroporphyrinogen I <=> Coproporphyrinogen I + 4 CO2 (R04972, EC 4.1.1.37). Catalysed by uroporphyrinogen decarboxylase: AUMI_112770.
  Heme <=> Heme O. Heme + H2O + trans,trans-Farnesyl diphosphate <=> Heme O + Diphosphate (R07411, EC 2.5.1.141). Catalysed by heme o synthase: AUMI_14170.
  Heme O <=> Heme A. Heme O + H2O + 2 Acceptor <=> Heme A + 2 Reduced acceptor (R07412, EC 1.17.99.9). Catalysed by heme a synthase: AUMI_14180.
  Hydroxyproline <=> L-1-Pyrroline-3-hydroxy-5-carboxylate. Hydroxyproline + NAD+ <=> L-1-Pyrroline-3-hydroxy-5-carboxylate + NADH + H+ (R03291, EC 1.5.1.2). Catalysed by pyrroline-5-carboxylate reductase: AUMI_114630.
  Hydroxyproline <=> L-1-Pyrroline-3-hydroxy-5-carboxylate. Hydroxyproline + NADP+ <=> L-1-Pyrroline-3-hydroxy-5-carboxylate + NADPH + H+ (R03293, EC 1.5.1.2). Catalysed by pyrroline-5-carboxylate reductase: AUMI_114630.
  alpha-D-Ribose 1-phosphate <=> D-Ribose 5-phosphate (R01057, EC 5.4.2.2). Catalysed by phosphoglucomutase: AUMI_113070.
  UMP <=> UTP. UTP + H2O <=> UMP + Diphosphate (R00662, EC 3.6.1.-). Catalysed by nucleoside triphosphate pyrophosphatase: AUMI_11110.
  UMP <=> Uracil. UMP + Diphosphate <=> Uracil + 5-Phospho-alpha-D-ribose 1-diphosphate (R00966, EC 2.4.2.9). Catalysed by pyrimidine operon attenuation protein / uracil phosphoribosyltransferase: AUMI_15290.
  Thiamin diphosphate <=> Thiamin monophosphate. Thiamin diphosphate + H2O <=> Thiamin monophosphate + Orthophosphate (R00615, EC 3.6.1.-). Catalysed by ribosome biogenesis GTPase / thiamine phosphate phosphatase: AUMI_11660.
  Thiamin diphosphate <=> Thiamin triphosphate. Thiamin diphosphate + ADP <=> Thiamin triphosphate + AMP (R11319, EC 2.7.4.3). Catalysed by adenylate kinase: AUMI_111970.
  Inositol 1-phosphate <=> myo-Inositol. Inositol 1-phosphate + H2O <=> myo-Inositol + Orthophosphate (R01185, EC 3.1.3.25). Catalysed by myo-inositol-1(or 4)-monophosphatase: AUMI_115430.
  3,4-Dihydroxybenzoate <=> 4-Carboxy-2-hydroxymuconate semialdehyde. 3,4-Dihydroxybenzoate + Oxygen <=> 4-Carboxy-2-hydroxymuconate semialdehyde (R01632, EC 1.13.11.8). Catalysed by protocatechuate 4,5-dioxygenase, alpha chain: AUMI_19390; protocatechuate 4,5-dioxygenase, beta chain: AUMI_19380.
  4-Hydroxybenzoate <=> 3,4-Dihydroxybenzoate. 4-Hydroxybenzoate + Oxygen + NADPH + H+ <=> 3,4-Dihydroxybenzoate + NADP+ + H2O (R01298, EC 1.14.13.2). Catalysed by p-hydroxybenzoate 3-monooxygenase: AUMI_19460.
  2-Polyprenyl-6-methoxy-1,4-benzoquinone <=> 2-Polyprenyl-3-methyl-6-methoxy-1,4-benzoquinone. 2-Polyprenyl-6-methoxy-1,4-benzoquinone + S-Adenosyl-L-methionine <=> 2-Polyprenyl-3-methyl-6-methoxy-1,4-benzoquinone + S-Adenosyl-L-homocysteine (R08774). Catalysed by demethylmenaquinone methyltransferase / 2-methoxy-6-polyprenyl-1,4-benzoquinol methylase: AUMI_114850.
  L-Homocysteine <=> L-Methionine. S-Methyl-L-methionine + L-Homocysteine <=> 2 L-Methionine (R11063, EC 2.1.1.10). Catalysed by homocysteine S-methyltransferase: AUMI_110100.
  meso-2,6-Diaminoheptanedioate <=> UDP-N-acetylmuramoyl-L-alanyl-gamma-D-glutamyl-meso-2,6-diaminopimelate. ATP + UDP-N-acetylmuramoyl-L-alanyl-D-glutamate + meso-2,6-Diaminoheptanedioate <=> ADP + Orthophosphate + UDP-N-acetylmuramoyl-L-alanyl-gamma-D-glutamyl-meso-2,6-diaminopimelate (R02788, EC 6.3.2.13). Catalysed by UDP-N-acetylmuramoyl-L-alanyl-D-glutamate--2,6-diaminopimelate ligase: AUMI_12980.
